Reactions with no subsystem in Acetohalobium arabaticum (strain ATCC 49924 / DSM 5501 / Z-7288) (part 3 of 4)
Subsystem of Path2Models BMID000000140418, a genome-scale metabolic model of Acetohalobium arabaticum (strain ATCC 49924 / DSM 5501 / Z-7288). It holds 564 reactions and 346 genes.

295. MNXR64040_i, EC 1.1.1.100
   H(+) + a cis,cis-delta7,19-3-oxo-C38:2-[acp] + NADPH ⇌ a cis,cis-delta7,19-3-hydroxyC38:2-[acp] + NADP(+)  (intracellular)
   Genes: MetaCyc_GHPK_1083_MONOMER

296. MNXR64074_i, EC 1.1.1.100
   H(+) + a cis,cis-delta21,39-3-oxo-C58:2-[acp] + NADPH ⇌ a cis,cis-delta21,39-3-hydroxyC58:2-[acp] + NADP(+)  (intracellular)
   Genes: MetaCyc_GHPK_1083_MONOMER

297. MNXR64085_i, EC 1.1.1.100
   H(+) + a cis,cis-delta11,29-3-oxo-C48:2-[acp] + NADPH ⇌ a cis,cis-delta11,29-3-hydroxy C48:2-[acp] + NADP(+)  (intracellular)
   Genes: MetaCyc_GHPK_1083_MONOMER

298. MNXR64091_i, EC 1.1.1.100
   H(+) + a cis,cis-delta19,31-3-oxo-C50:2-[acp] + NADPH ⇌ a cis,cis-delta19,31-3-hydroxyC50:2-[acp] + NADP(+)  (intracellular)
   Genes: MetaCyc_GHPK_1083_MONOMER

299. MNXR20965_i, EC 1.1.1.100
   H(+) + a 3-oxo-cis-Δ7-tetradecenoyl-[acp] + NADPH ⇌ a 3R-hydroxy cis Δ7-tetradecenoyl-[acp] + NADP(+)  (intracellular)
   Genes: MetaCyc_GHPK_1083_MONOMER

300. MNXR20966_i, EC 4.2.1.59
   a 3R-hydroxy cis Δ7-tetradecenoyl-[acp] ⇌ a trans-Δ3-cis-Δ7-tetradecenoyl-[acp] + H2O  (intracellular)
   Genes: MetaCyc_GHPK_2275_MONOMER

301. MNXR23892_i, EC 1.1.1.100
   H(+) + a 3-oxo-cis-vaccenoyl-[acp] + NADPH ⇌ a (R)-3-hydroxy-cis-vaccenoyl-[acp] + NADP(+)  (intracellular)

302. MNXR23893_i, EC 4.2.1.59
   a (R)-3-hydroxy-cis-vaccenoyl-[acp] ⇌ a cis-vaccen-2-enoyl-[acp] + H2O  (intracellular)
   Genes: MetaCyc_GHPK_2275_MONOMER

303. MNXR47463_i, EC 2.3.1.41
   CO(2) + an acetoacetyl-[acp] + holo-[acyl-carrier protein] ⇌ acetyl-[acyl-carrier protein] + a malonyl-[acp]  (intracellular)

304. MNXR37790_i
   a 3-oxo-petroslinoyl-[acp] + CO(2) + holo-[acyl-carrier protein] ⇌ a Δ4-hexadecenoyl-[acp] + a malonyl-[acp]  (intracellular)

305. MNXR38093_i, EC 2.3.1.191
   H(+) + UDP-2,3-bis(3-hydroxytetradecanoyl)-D-glucosamine(2-) + holo-[acyl-carrier protein] ⇌ UDP-3-O-[(3R)-3-hydroxytetradecanoyl]-D-glucosamine(1-) + an (3R)-3-hydroxymyristoyl-[acp]  (intracellular)
   Genes: MetaCyc_GHPK_2280_MONOMER

306. MNXR62640_i, EC 2.5.1.3
   2 H(+) + 2-Methyl-4-amino-5-hydroxymethylpyrimidine diphosphate + 2-(2-carboxy-4-methylthiazol-5-yl)ethyl phosphate ⇌ diphosphate(3-) + CO(2) + thiamine(1+) monophosphate(2-)  (intracellular)
   Genes: MetaCyc_GHPK_1655_MONOMER or MetaCyc_GHPK_2131_MONOMER

307. MNXR22886_i, EC 4.1.1.72
   H(+) + 3-methyl-2-oxobutanoate ⇌ CO(2) + isobutyraldehyde  (intracellular)

308. MNXR22890_i, EC 1.1.1.1
   H(+) + NADH(2-) + isobutyraldehyde ⇌ isobutanol + NAD(+)  (intracellular)
   Genes: MetaCyc_GHPK_1047_MONOMER or MetaCyc_GHPK_2047_MONOMER

309. MNXR22917_i, EC 1.8.1.4
   H(+) + NADH(2-) + a [2-oxoglutarate dehydrogenase E2 protein] N6-lipoyl-L-lysine ⇌ a [2-oxoglutarate dehydrogenase E2 protein] N6-dihydrolipoyl-L-lysine + NAD(+)  (intracellular)
   Genes: MetaCyc_GHPK_687_MONOMER

310. MNXR61473_i, EC 1.8.1.4
   H(+) + NADH(2-) + a [lipoyl-carrier protein] N6-lipoyl-L-lysine ⇌ a [lipoyl-carrier protein] N6-dihydrolipoyl-L-lysine + NAD(+)  (intracellular)
   Genes: MetaCyc_GHPK_687_MONOMER

311. MNXR61938_i, EC 6.5.1.2
   DNA + NAD(+) + (deoxynucleotides)(m) ⇌ AMP + beta-nicotinamide D-ribonucleotide + (deoxynucleotides)(m)  (intracellular)
   Genes: MetaCyc_GHPK_2141_MONOMER

312. MNXR26379_i, EC 1.17.1.4
   2 H(+) + NADH(2-) + urate ⇌ 9H-xanthine + H2O + NAD(+)  (intracellular)
   Genes: MetaCyc_GHPK_498_MONOMER

313. MNXR22908_i, EC 1.1.1.1
   H(+) + NADH(2-) + 2-methylbutanal ⇌ 2-methylbutan-1-ol + NAD(+)  (intracellular)
   Genes: MetaCyc_GHPK_1047_MONOMER or MetaCyc_GHPK_2047_MONOMER

314. MNXR22689_i, EC 1.1.1.1
   H(+) + NADH(2-) + 3-indoleglycolaldehyde ⇌ NAD(+) + indole-3-glycol  (intracellular)
   Genes: MetaCyc_GHPK_1047_MONOMER or MetaCyc_GHPK_2047_MONOMER

315. MNXR21032_i, EC 1.1.1.1
   H(+) + NADH(2-) + (5-hydroxyindol-3-yl)acetaldehyde ⇌ NAD(+) + 5-hydroxytryptophol  (intracellular)
   Genes: MetaCyc_GHPK_1047_MONOMER or MetaCyc_GHPK_2047_MONOMER

316. 3-Methylbutanol:NAD(P) oxidoreductase (MNXR16261_i), EC 1.1.1.1, 1.1.1.265
   H(+) + NADH(2-) + 3-methylbutanal ⇌ isoamylol + NAD(+)  (intracellular)
   Genes: MetaCyc_GHPK_1047_MONOMER or MetaCyc_GHPK_2047_MONOMER

317. RXN66-478
   phytol + NAD(+) ⇌ phytenal: C20H38O + NADH(2-) + H(+)  (intracellular)
   Genes: MetaCyc_GHPK_1047_MONOMER or MetaCyc_GHPK_2047_MONOMER

318. MNXR21100_i, EC 1.1.1.1
   H(+) + NADH(2-) + 3-methoxy-4-hydroxyphenylglycolaldehyde ⇌ 3-methoxy-4-hydroxyphenylglycol + NAD(+)  (intracellular)
   Genes: MetaCyc_GHPK_1047_MONOMER or MetaCyc_GHPK_2047_MONOMER

319. L-Histidinol:NAD+ oxidoreductase (MNXR2968_i), EC 1.1.1.23
   3 H(+) + 2 NADH(2-) + L-histidine zwitterion ⇌ L-histidinol(1+) + H2O + 2 NAD(+)  (intracellular)
   Genes: MetaCyc_GHPK_1539_MONOMER

320. Secondary_alcohol:NAD+ oxidoreductase (MNXR8926_i), EC 1.1.1.1, 1.1.1.-
   H(+) + NADH(2-) + ketone ⇌ a secondary alcohol + NAD(+)  (intracellular)
   Genes: MetaCyc_GHPK_1047_MONOMER or MetaCyc_GHPK_2047_MONOMER

321. MNXR22914_i, EC 1.1.1.1
   H(+) + NADH(2-) + 3-methylthiopropanal ⇌ 3-methylthiopropanol + NAD(+)  (intracellular)
   Genes: MetaCyc_GHPK_1047_MONOMER or MetaCyc_GHPK_2047_MONOMER

322. (S)-3-methyl-2-oxopentanoate:NAD+ 2-oxidoreductase (CoA-methylbutanoylating) (MNXR32040_i), EC 1.2.1.-, 1.2.1.25
   CoA + (S)-3-methyl-2-oxovalerate + NAD(+) ⇌ NADH(2-) + CO(2) + 2-methylbutanoyl-CoA  (intracellular)
   Genes: MetaCyc_GHPK_687_MONOMER

323. 3-(indol-3-yl)pyruvate:ferredoxin oxidoreductase (decarboxylating,CoA-indole-acetylating) (MNXR8401_i), EC 1.2.7.8
   CO(2) + reduced ferredoxin + indol-3-ylacetyl-CoA(4-) ⇌ CoA + oxidized ferredoxin + 3-(indol-3-yl)pyruvate  (intracellular)
   Genes: MetaCyc_GHPK_1977_MONOMER or MetaCyc_GHPK_1978_MONOMER

324. MNXR11510_i, EC 6.3.4.6
   2 H(+) + urea-1-carboxylate + ADP + phosphate ⇌ urea + CO(2) + H2O + ATP  (intracellular)
   Genes: MetaCyc_GHPK_532_MONOMER

325. MNXR22554_i, EC 3.5.3.1
   H(+) + urea + L-canaline ⇌ L-canavanine + H2O  (intracellular)
   Genes: MetaCyc_GHPK_223_MONOMER

326. MNXR62383_i, EC 2.5.1.-
   Geranylgeranyl diphosphate + 3 Isopentenyl diphosphate ⇌ 3 diphosphate(3-) + all-trans-Heptaprenyl diphosphate  (intracellular)
   Genes: MetaCyc_GHPK_599_MONOMER

327. MNXR63860_i, EC 2.7.7.77
   H(+) + MoO2-molybdopterin cofactor + GTP ⇌ diphosphate(3-) + Mo(VI)-molybdopterin guanine dinucleotide  (intracellular)
   Genes: MetaCyc_GHPK_598_MONOMER

328. MNXR63935_i, EC 2.5.1.75
   Dimethylallyl diphosphate + polynucleotide ⇌ diphosphate(3-) + a tRNA containing N6-dimethylallyladenosine  (intracellular)
   Genes: MetaCyc_GHPK_1225_MONOMER

329. MNXR36946_i, EC 3.6.1.19
   H2O + ribonucleoside triphosphate ⇌ H(+) + diphosphate(3-) + a nucleoside monophosphate  (intracellular)
   Genes: MetaCyc_GHPK_536_MONOMER

330. 5'-ribonucleotide phosphohydrolase (MNXR36394_i), EC 3.1.3.31, 3.1.3.5
   H2O + a nucleoside monophosphate ⇌ ribonucleoside + phosphate  (intracellular)
   Genes: MetaCyc_GHPK_1637_MONOMER

331. MNXR37944_i, EC 3.1.13.1
   a tRNA precursor with a 5' extension and a long 3' trailer ⇌ a tRNA precursor with a 5' extension + a nucleoside monophosphate  (intracellular)
   Genes: MetaCyc_GHPK_359_MONOMER

332. MNXR38001_i, EC 3.1.13.5
   a tRNA precursor with a 5' extension and a short 3' extension ⇌ a tRNA precursor with a 5' extension + a nucleoside monophosphate  (intracellular)

333. MNXR24308_i, EC 3.1.26.5
   a tRNA precursor with a 5' extension ⇌ a single-stranded RNA + an uncharged tRNA  (intracellular)
   Genes: MetaCyc_GHPK_2438_MONOMER

334. MNXR19665_i, EC 3.1.26.5
   a tRNA precursor with a 5' extension and a short 3' extension ⇌ a single-stranded RNA + a tRNA precursor with a short 3' extension  (intracellular)
   Genes: MetaCyc_GHPK_2438_MONOMER

335. MNXR19663_i, EC 3.1.26.3
   RNase III mRNA processing substrate ⇌ RNase III processing product mRNA + 2 a single-stranded RNA  (intracellular)
   Genes: MetaCyc_GHPK_167_MONOMER or MetaCyc_GHPK_1087_MONOMER

336. MNXR38002_i, EC 3.1.13.5
   a tRNA precursor with a short 3' extension ⇌ an uncharged tRNA + a nucleoside monophosphate  (intracellular)

337. MNXR38000_i, EC 2.7.7.56
   ribonucleoside diphosphate + an uncharged tRNA ⇌ a tRNA precursor with a short 3' extension + phosphate  (intracellular)
   Genes: MetaCyc_GHPK_535_MONOMER

338. MNXR37998_i, EC 3.1.13.1
   a tRNA precursor with a 5' extension and a long 3' trailer ⇌ a tRNA precursor with a 5' extension and a short 3' extension + a nucleoside monophosphate  (intracellular)
   Genes: MetaCyc_GHPK_359_MONOMER

339. MNXR24313_i, EC 3.1.26.12
   a polycistronic tRNA precursor ⇌ a tRNA precursor with a 5' extension and a short 3' extension + a polycistronic tRNA precursor  (intracellular)

340. MNXR37999_i, EC 2.7.7.56
   ribonucleoside diphosphate + a tRNA precursor with a 5' extension ⇌ a tRNA precursor with a 5' extension and a short 3' extension + phosphate  (intracellular)
   Genes: MetaCyc_GHPK_535_MONOMER

341. MNXR24306_i, EC 3.1.26.12
   a polycistronic tRNA precursor ⇌ a polycistronic tRNA precursor + a tRNA precursor with a 5' extension and a long 3' trailer  (intracellular)

342. MNXR38004_i, EC 3.1.13.1
   a nucleoside monophosphate ⇌ mutated tRNA  (intracellular)
   Genes: MetaCyc_GHPK_359_MONOMER

343. MNXR36848_i, EC 3.1.13.1
   a nucleoside monophosphate ⇌ RNase II degradation substrate mRNA  (intracellular)
   Genes: MetaCyc_GHPK_359_MONOMER

344. MNXR61637_i, EC 3.1.11.6
   H2O + single-stranded DNA ⇌ a single-stranded oligodeoxyribonucleotide + a nucleoside monophosphate  (intracellular)
   Genes: MetaCyc_GHPK_1817_MONOMER or MetaCyc_GHPK_1818_MONOMER

345. MNXR61655_i, EC 3.1.26.4
   H2O + a RNA-DNA hybrid ⇌ DNA + a nucleoside monophosphate  (intracellular)
   Genes: MetaCyc_GHPK_746_MONOMER or MetaCyc_GHPK_1308_MONOMER or MetaCyc_GHPK_1743_MONOMER

346. MNXR36914_i, EC 3.2.2.23
   DNA + 2,6-diamino-5-formamido-4-hydroxypyrimidine ⇌ a DNA containing ring-opened 7-methylguanine + H2O  (intracellular)
   Genes: MetaCyc_GHPK_402_MONOMER

347. MNXR61738_i, EC 3.2.2.21
   DNA + an alkylated nucleobase ⇌ an alkylated DNA + H2O  (intracellular)
   Genes: MetaCyc_GHPK_1145_MONOMER

348. Deoxynucleoside triphosphate:DNA deoxynucleotidyltransferase (MNXR59141_i), EC 2.7.7.31, 2.7.7.49, 2.7.7.7
   2'-deoxyribonucleoside triphosphate + DNA ⇌ diphosphate(3-) + DNA  (intracellular)
   Genes: MetaCyc_GHPK_1329_MONOMER or MetaCyc_GHPK_2188_MONOMER or MetaCyc_GHPK_2217_MONOMER or MetaCyc_GHPK_642_MONOMER or MetaCyc_GHPK_1463_MONOMER or MetaCyc_GHPK_1957_MONOMER or MetaCyc_GHPK_2_MONOMER or MetaCyc_GHPK_41_MONOMER or MetaCyc_GHPK_55_MONOMER or MetaCyc_GHPK_369_MONOMER or MetaCyc_GHPK_1681_MONOMER

349. diphosphate phosphohydrolase (MNXR4373_i), EC 3.6.1.1
   H(+) + 2 phosphate ⇌ diphosphate(3-) + H2O  (intracellular)
   Genes: MetaCyc_GHPK_355_MONOMER

350. MNXR20824_i, EC 3.5.4.n2
   H2O + GTP ⇌ H(+) + diphosphate(3-) + 7,8-dihydro-D-neopterin 2',3'-cyclic phosphate(1-) + formate  (intracellular)
   Genes: MetaCyc_GHPK_2156_MONOMER

351. Formyl-L-methionyl peptide amidohydrolase (MNXR7342_i), EC 3.5.1.88
   H2O + formyl-L-methionyl peptide ⇌ H(+) + formate + methionyl peptide  (intracellular)
   Genes: MetaCyc_GHPK_1522_MONOMER

352. MNXR63351_i
   2 H(+) + H2O + dioxygen + 4-Imidazolone-5-propanoate ⇌ NH4(+) + formate + 4-oxoglutaramate  (intracellular)

353. MNXR22864_i
   H2O + formyl-isoglutamine ⇌ formate + L-isoglutamine  (intracellular)

354. GTP 7,8-8,9-dihydrolase (MNXR2834_i), EC 3.5.4.16
   H2O + GTP ⇌ H(+) + formate + 7,8-dihydroneopterin 3'-triphosphate(4-)  (intracellular)
   Genes: MetaCyc_GHPK_2156_MONOMER or MetaCyc_GHPK_1605_MONOMER

355. MNXR22734_i, EC 6.3.4.3
   ADP + an N10-formyl-tetrahydrofolate + phosphate ⇌ a tetrahydrofolate-glutamate + ATP + formate  (intracellular)
   Genes: MetaCyc_GHPK_126_MONOMER

356. MNXR57577_i, EC 4.1.99.17
   3 H(+) + 5'-deoxyadenosine + formate + L-methionine zwitterion + 4-amino-2-methyl-5-phosphonatomethylpyrimidine(2-) + carbon monoxide ⇌ S-adenosyl-L-methionine + 5-amino-1-(5-phosphonato-D-ribosyl)imidazol-3-ium  (intracellular)
   Genes: MetaCyc_GHPK_2129_MONOMER

357. MNXR9218_i, EC 2.1.1.195
   2 H(+) + S-adenosyl-L-homocysteine + cobalt-precorrin-6A ⇌ S-adenosyl-L-methionine + cobalt-precorrin-5B  (intracellular)
   Genes: MetaCyc_GHPK_898_MONOMER

358. MNXR9226_i, EC 3.7.1.12
   H2O + cobalt-precorrin-5A ⇌ H(+) + cobalt-precorrin-5B + acetaldehyde  (intracellular)
   Genes: MetaCyc_GHPK_903_MONOMER

359. fluoroacetaldehyde:L-threonine aldehydetransferase (MNXR8202_i), EC 2.2.1.8
   4-fluoro-L-threonine zwitterion + acetaldehyde ⇌ L-threonine zwitterion + fluoroacetaldehyde  (intracellular)

360. MNXR19333_i, EC 1.13.12.16
   nitroethane + dioxygen ⇌ nitrite + acetaldehyde + MNXM9214_i  (intracellular)
   Genes: MetaCyc_GHPK_1085_MONOMER

361. MNXR49698_i, EC 2.1.1.-
   S-adenosyl-L-homocysteine + a methylated methyl acceptor ⇌ S-adenosyl-L-methionine + a demethylated methyl acceptor  (intracellular)

362. S-adenosyl-L-methionine:tRNA 5-methylaminomethyl-2-thiouridine methyltransferase (MNXR59168_i), EC 2.1.1.61
   H(+) + S-adenosyl-L-homocysteine + tRNA containing 5-methylaminomethyl-2-thiouridylate ⇌ S-adenosyl-L-methionine + a tRNA containing 5-aminomethyl-2-thiouridine  (intracellular)
   Genes: MetaCyc_GHPK_2044_MONOMER

363. MNXR61903_i, EC 2.1.1.80
   S-adenosyl-L-methionine + peptidyl-glutamate ⇌ a protein-L-glutamate--O5-methyl-ester + S-adenosyl-L-homocysteine  (intracellular)
   Genes: MetaCyc_GHPK_2342_MONOMER

364. MNXR62022_i, EC 3.1.1.61
   methanol + peptidyl-glutamate ⇌ a protein-L-glutamate--O5-methyl-ester + H2O  (intracellular)
   Genes: MetaCyc_GHPK_1030_MONOMER or MetaCyc_GHPK_2100_MONOMER

365. glycinamide ribonucleotide transformylase (MNXR2552_i), EC 2.1.2.-
   H(+) + N(2)-formyl-N(1)-(5-phospho-D-ribosyl)glycinamide(2-) + ADP + phosphate ⇌ ATP + formate + N(1)-(5-phospho-D-ribosyl)glycinamide(1-)  (intracellular)
   Genes: MetaCyc_GHPK_2406_MONOMER

366. MNXR37108_i, EC 6.3.2.17
   a tetrahydrofolate-glutamate + ATP + L-glutamate ⇌ a tetrahydrofolate-glutamate + ADP + phosphate  (intracellular)
   Genes: MetaCyc_GHPK_574_MONOMER

367. MNXR24226_i
   H(+) + NH4(+) ⇌ NH4(+)  (intracellular)

368. MNXR62931_i, EC 1.4.3.19
   H(+) + 2-iminoacetate + H2O ⇌ NH4(+) + glyoxylate  (intracellular)

369. MNXR24109_i, EC 3.5.4.-
   H2O + [tRNAArg2]-adenosine34 ⇌ NH4(+) + [tRNAArg2]-inosine34  (intracellular)
   Genes: MetaCyc_GHPK_38_MONOMER

370. MNXR21402_i
   N-acetylmuramoyl-L-alanyl-D-isoglutaminyl-N-(β-D-asparatyl)-L-lysyl-D-alanine-diphosphoundecaprenyl-N-acetylglucosamine + NH4(+) ⇌ N-acetylmuramoyl-L-alanyl-D-isoglutaminyl-N-(β-D-asparaginyl)-L-lysyl-D-alanine-diphosphoundecaprenyl-N-acetylglucosamine + H2O  (intracellular)

371. MNXR62355_i, EC 2.4.1.129
   H(+) + a peptidoglycan dimer (tetrapeptide) + Undecaprenyl diphosphate ⇌ 2 N-acetylmuramoyl-L-alanyl-D-isoglutaminyl-N-(β-D-asparaginyl)-L-lysyl-D-alanine-diphosphoundecaprenyl-N-acetylglucosamine  (intracellular)
   Genes: MetaCyc_GHPK_605_MONOMER or MetaCyc_GHPK_806_MONOMER

372. MNXR21404_i
   H(+) + N-acetylmuramoyl-L-alanyl-D-glutamyl-L-lysyl-D-alanine-diphosphoundecaprenyl-N-acetylglucosamine + NH4(+) ⇌ H(+) + N-acetylmuramoyl-L-alanyl-D-isoglutaminyl-L-lysyl-D-alanyl-diphosphoundecaprenyl-N-acetylglucosamine + H2O  (intracellular)

373. MNXR21403_i, EC 6.3.1.12
   H(+) + N-acetylmuramoyl-L-alanyl-D-isoglutaminyl-N-(β-D-asparatyl)-L-lysyl-D-alanine-diphosphoundecaprenyl-N-acetylglucosamine + ADP + phosphate ⇌ N-acetylmuramoyl-L-alanyl-D-isoglutaminyl-L-lysyl-D-alanyl-diphosphoundecaprenyl-N-acetylglucosamine + ATP + D-aspartate(1-)  (intracellular)

374. Monocarboxylic acid amide amidohydrolase (MNXR35946_i), EC 3.5.1.4
   H2O + monocarboxylic acid amide ⇌ H(+) + NH4(+) + fatty acid anion  (intracellular)
   Genes: MetaCyc_GHPK_2139_MONOMER

375. MNXR61872_i, EC 3.5.1.14
   H2O + an N-acylated aliphatic-L-amino acid ⇌ fatty acid anion + an aliphatic L-amino acid  (intracellular)
   Genes: MetaCyc_GHPK_864_MONOMER or MetaCyc_GHPK_1475_MONOMER or MetaCyc_GHPK_2018_MONOMER or MetaCyc_GHPK_2178_MONOMER

376. N-Acyl-D-amino acid amidohydrolase (MNXR7062_i), EC 3.5.1.81
   H2O + a N-acyl-D-amino acid ⇌ fatty acid anion + a D-amino acid  (intracellular)
   Genes: MetaCyc_GHPK_97_MONOMER

377. MNXR61847_i, EC 2.8.3.8
   acetate + a 2,3,4-saturated fatty acyl CoA ⇌ acetyl-CoA(4-) + fatty acid anion  (intracellular)
   Genes: MetaCyc_GHPK_1923_MONOMER

378. MNXR62625_i, EC 2.3.1.9
   CoA + β-ketovaleryl-CoA ⇌ acetyl-CoA(4-) + propanoyl-CoA  (intracellular)
   Genes: MetaCyc_GHPK_1921_MONOMER

379. MNXR62028_i, EC 2.3.1.9
   CoA + 2-methylacetoacetyl-CoA(4-) ⇌ acetyl-CoA(4-) + propanoyl-CoA  (intracellular)
   Genes: MetaCyc_GHPK_1921_MONOMER

380. MNXR61851_i, EC 2.3.1.9
   CoA + acetoacetyl-CoA ⇌ 2 acetyl-CoA(4-)  (intracellular)
   Genes: MetaCyc_GHPK_1921_MONOMER

381. MNXR37249_i, EC 3.5.4.8
   H2O + 4-aminoimidazole ⇌ 2 H(+) + NH4(+) + 4-imidazolone  (intracellular)

382. MNXR37275_i, EC 3.5.2.-
   H(+) + H2O + 4-imidazolone ⇌ N-formimidoylglycine zwitterion  (intracellular)

383. acetyl-phosphate ammonia:thioredoxin disulfide oxidoreductase(glycine-forming) (MNXR8038_i), EC 1.21.4.2
   H(+) + thioredoxin + glycine + phosphate ⇌ thioredoxin disulfide + NH4(+) + H2O + acetyl phosphate(2-)  (intracellular)

384. acetyl-phosphate trimethylamine:thioredoxin disulfide oxidoreductase(N,N,N-trimethylglycine-forming) (MNXR8039_i), EC 1.21.4.4
   H(+) + thioredoxin + betaine + phosphate ⇌ thioredoxin disulfide + H2O + acetyl phosphate(2-) + trimethylamine  (intracellular)
   Genes: MetaCyc_GHPK_1127_MONOMER or MetaCyc_GHPK_2359_MONOMER or MetaCyc_GHPK_2364_MONOMER

385. MNXR63447_i, EC 2.1.1.250
   H(+) + trimethylamine + a [Co(I) trimethylamine-specific corrinoid protein] ⇌ a [methyl-Co(III) trimethylamine-specific corrinoid protein] + dimethylaminium  (intracellular)
   Genes: MetaCyc_GHPK_381_MONOMER or MetaCyc_GHPK_382_MONOMER or MetaCyc_GHPK_482_MONOMER or MetaCyc_GHPK_992_MONOMER or MetaCyc_GHPK_1119_MONOMER or MetaCyc_GHPK_1121_MONOMER or MetaCyc_GHPK_1937_MONOMER

386. MNXR63446_i, EC 2.1.1.249
   H(+) + dimethylaminium + a [Co(I) dimethylamine-specific corrinoid protein] ⇌ a [methyl-Co(III) dimethylamine-specific corrinoid protein] + methylammonium  (intracellular)
   Genes: MetaCyc_GHPK_1341_MONOMER

387. MNXR63596_i, EC 1.8.4.11
   thioredoxin + a protein-L-methionine-(S)-S-oxide ⇌ thioredoxin disulfide + H2O + L-methionine zwitterion  (intracellular)
   Genes: MetaCyc_GHPK_1316_MONOMER

388. MNXR61744_i, EC 3.4.11.18
   H2O + a protein with N-terminal methionine ⇌ L-methionine zwitterion + a peptide  (intracellular)
   Genes: MetaCyc_GHPK_209_MONOMER

389. MNXR61742_i, EC 3.4.11.15, 3.4.11.20, 3.4.11.21, 3.4.11.3, 3.4.11.6, 3.4.18.1, 3.4.21.-, 3.4.21.1, 3.4.21.10, 3.4.21.100, 3.4.21.102, 3.4.21.103, 3.4.21.106, 3.4.21.107, 3.4.21.108, 3.4.21.109, 3.4.21.112, 3.4.21.117, 3.4.21.118, 3.4.21.12, 3.4.21.19, 3.4.21.2, 3.4.21.20, 3.4.21.25, 3.4.21.26, 3.4.21.3, 3.4.21.34, 3.4.21.35, 3.4.21.36, 3.4.21.37, 3.4.21.39, 3.4.21.4, 3.4.21.48, 3.4.21.49, 3.4.21.50, 3.4.21.53, 3.4.21.57, 3.4.21.59, 3.4.21.61, 3.4.21.62, 3.4.21.63, 3.4.21.64, 3.4.21.65, 3.4.21.66, 3.4.21.67, 3.4.21.70, 3.4.21.71, 3.4.21.76, 3.4.21.78, 3.4.21.79, 3.4.21.80, 3.4.21.81, 3.4.21.82, 3.4.21.90, 3.4.21.91, 3.4.21.92, 3.4.21.93, 3.4.21.94, 3.4.21.96, 3.4.21.97, 3.4.21.99, 3.4.22.1, 3.4.22.10, 3.4.22.15, 3.4.22.16, 3.4.22.2, 3.4.22.25, 3.4.22.27, 3.4.22.3, 3.4.22.30, 3.4.22.31, 3.4.22.32, 3.4.22.33, 3.4.22.34, 3.4.22.35, 3.4.22.37, 3.4.22.38, 3.4.22.39, 3.4.22.41, 3.4.22.42, 3.4.22.43, 3.4.22.44, 3.4.22.46, 3.4.22.47, 3.4.22.48, 3.4.22.50, 3.4.22.51, 3.4.22.52, 3.4.22.6, 3.4.22.67, 3.4.22.7, 3.4.22.8, 3.4.23.1, 3.4.23.12, 3.4.23.16, 3.4.23.18, 3.4.23.19, 3.4.23.2, 3.4.23.20, 3.4.23.21, 3.4.23.22, 3.4.23.23, 3.4.23.24, 3.4.23.25, 3.4.23.26, 3.4.23.28, 3.4.23.29, 3.4.23.3, 3.4.23.30, 3.4.23.31, 3.4.23.32, 3.4.23.34, 3.4.23.40, 3.4.23.41, 3.4.23.42, 3.4.23.44, 3.4.23.47, 3.4.23.49, 3.4.23.5, 3.4.24.1, 3.4.24.11, 3.4.24.12, 3.4.24.15, 3.4.24.17, 3.4.24.18, 3.4.24.20, 3.4.24.21, 3.4.24.22, 3.4.24.23, 3.4.24.24, 3.4.24.25, 3.4.24.26, 3.4.24.27, 3.4.24.28, 3.4.24.29, 3.4.24.30, 3.4.24.31, 3.4.24.33, 3.4.24.34, 3.4.24.35, 3.4.24.36, 3.4.24.37, 3.4.24.38, 3.4.24.39, 3.4.24.40, 3.4.24.41, 3.4.24.42, 3.4.24.43, 3.4.24.44, 3.4.24.45, 3.4.24.46, 3.4.24.47, 3.4.24.48, 3.4.24.49, 3.4.24.50, 3.4.24.51, 3.4.24.52, 3.4.24.53, 3.4.24.54, 3.4.24.6, 3.4.24.60, 3.4.24.61, 3.4.24.62, 3.4.24.63, 3.4.24.65, 3.4.24.66, 3.4.24.67, 3.4.24.69, 3.4.24.72, 3.4.24.73, 3.4.24.74, 3.4.24.78, 3.4.24.81, 3.4.24.83, 3.4.24.85, 3.4.25.1, 5.3.4.1
   protein polypeptide chain ⇌ a peptide  (intracellular)
   Genes: MetaCyc_GHPK_1175_MONOMER or MetaCyc_GHPK_2340_MONOMER or MetaCyc_GHPK_312_MONOMER or MetaCyc_GHPK_645_MONOMER or MetaCyc_GHPK_547_MONOMER or MetaCyc_GHPK_548_MONOMER or MetaCyc_GHPK_545_MONOMER or MetaCyc_GHPK_546_MONOMER

390. MNXR61806_i, EC 3.4.24.32, 3.5.1.28
   H2O + peptidoglycan ⇌ N-acetylmuramate + a peptide  (intracellular)
   Genes: MetaCyc_GHPK_1337_MONOMER or MetaCyc_GHPK_1890_MONOMER

391. MNXR61739_i, EC 3.4.11.1, 3.4.11.14, 3.4.11.16, 3.4.11.9, 3.4.16.5, 3.4.17.1, 3.4.17.18, 3.4.17.19
   H2O + a peptide ⇌ an L-amino acid + a peptide  (intracellular)
   Genes: MetaCyc_GHPK_725_MONOMER

392. MNXR61809_i, EC 3.4.24.57
   H2O + a O-sialoglycoprotein ⇌ a peptide  (intracellular)
   Genes: MetaCyc_GHPK_2172_MONOMER

393. MNXR61786_i, EC 3.4.21.89
   H2O + a peptide with a leader sequence ⇌ a leader sequence + a peptide  (intracellular)
   Genes: MetaCyc_GHPK_758_MONOMER or MetaCyc_GHPK_1744_MONOMER

394. 2'-Deoxyribonucleoside diphosphate:oxidized-thioredoxin 2'-oxidoreductase (MNXR7457_i), EC 1.17.4.1
   thioredoxin + ribonucleoside diphosphate ⇌ thioredoxin disulfide + H2O + 2'-deoxyribonucleoside diphosphate  (intracellular)
   Genes: MetaCyc_GHPK_1183_MONOMER

395. MNXR37222_i, EC 2.5.1.61
   4 H(+) + H2O + 4 porphobilinogen(1-) ⇌ 4 H(+) + 4 NH4(+) + hydroxymethylbilane  (intracellular)
   Genes: MetaCyc_GHPK_589_MONOMER

396. MNXR62071_i, EC 2.7.7.19
   ATP + messenger RNA ⇌ diphosphate(3-) + messenger RNA  (intracellular)
   Genes: MetaCyc_GHPK_1256_MONOMER or MetaCyc_GHPK_1769_MONOMER

397. MNXR63502_i, EC 2.7.7.75
   H(+) + ATP + molybdopterin(3-) ⇌ diphosphate(3-) + adenylyl-molybdopterin  (intracellular)
   Genes: MetaCyc_GHPK_2154_MONOMER

398. adenylyl-molybdopterin:molybdate molybdate transferase (AMP-forming) (MNXR61222_i), EC 2.10.1.1
   H(+) + molybdic acid + adenylyl-molybdopterin ⇌ 3 H(+) + AMP + H2O + MoO2-molybdopterin cofactor  (intracellular)
   Genes: MetaCyc_GHPK_2158_MONOMER

399. MNXR63945_i, EC 3.1.7.2
   H(+) + diphosphate(3-) + GTP ⇌ H(+) + guanosine 3'-diphosphate 5'-triphosphate + H2O  (intracellular)
   Genes: MetaCyc_GHPK_768_MONOMER

400. MNXR63196_i, EC 6.3.4.19
   2 H(+) + diphosphate(3-) + AMP + a [tRNAIle2]-2-lysidine34 ⇌ a [tRNAIle2]-cytidine34 + ATP + L-lysinium(1+)  (intracellular)
   Genes: MetaCyc_GHPK_123_MONOMER

401. MNXR14612_i, EC 2.7.7.48, 2.7.7.6
   diphosphate(3-) + RNA ⇌ RNA + ribonucleoside triphosphate  (intracellular)
   Genes: MetaCyc_GHPK_181_MONOMER or MetaCyc_GHPK_182_MONOMER or MetaCyc_GHPK_215_MONOMER

402. MNXR17217_i, EC 2.7.7.56, 2.7.7.8
   RNA + ribonucleoside diphosphate ⇌ RNA + phosphate  (intracellular)
   Genes: MetaCyc_GHPK_1673_MONOMER or MetaCyc_GHPK_535_MONOMER

403. MNXR61663_i, EC 3.1.27.3, 3.1.27.4
   RNA + H2O ⇌ a 3' phosphooligonucleotide + a 3'-phosphomononucleotide  (intracellular)
   Genes: MetaCyc_GHPK_613_MONOMER

404. ATP:nucleoside-diphosphate phosphotransferase (MNXR8314_i), EC 2.7.4.6
   H(+) + ATP + ribonucleoside diphosphate ⇌ ribonucleoside triphosphate + ADP  (intracellular)
   Genes: MetaCyc_GHPK_1543_MONOMER

405. MNXR63932_i, EC 2.7.7.41
   H(+) + a 1,2-diacylglycerol-3-phosphate + CTP(3-) ⇌ diphosphate(3-) + a CDP-2,3,4-saturated-diacylglycerol  (intracellular)
   Genes: MetaCyc_GHPK_1689_MONOMER

406. MNXR24114_i, EC 2.7.7.63
   H(+) + an apo glycine-cleavage complex H protein + lipoate + ATP ⇌ diphosphate(3-) + AMP + a [glycine-cleavage complex H protein] N6-lipoyl-L-lysine  (intracellular)
   Genes: MetaCyc_GHPK_686_MONOMER

407. MNXR62752_i, EC 2.3.1.200
   a [lipoyl-carrier protein] N6-lipoyl-L-lysine + glycine cleavage system lipoyl carrier ⇌ a [glycine-cleavage complex H protein] N6-lipoyl-L-lysine + lipoylprotein  (intracellular)

408. MNXR62758_i, EC 2.7.7.63
   AMP + a [glycine-cleavage complex H protein] N6-lipoyl-L-lysine ⇌ an apo glycine-cleavage complex H protein + lipoyl-AMP(1-)  (intracellular)
   Genes: MetaCyc_GHPK_686_MONOMER

409. MNXR63595_i, EC 2.7.7.63
   AMP + a [lipoyl-carrier protein] N6-lipoyl-L-lysine ⇌ lipoyl-AMP(1-) + lipoylprotein  (intracellular)
   Genes: MetaCyc_GHPK_686_MONOMER

410. MNXR62751_i, EC 3.5.1.-
   H2O + a [lipoyl-carrier protein] N6-lipoyl-L-lysine ⇌ lipoate + lipoylprotein  (intracellular)

411. MNXR21418_i, EC 2.7.7.80
   a carboxy-adenylated small subunit of molybdopterin synthase + diphosphate(3-) ⇌ a small subunit of molybdopterin synthase + ATP  (intracellular)

412. MNXR20176_i, EC 6.3.4.15
   a biotinylated [BCCP monomer] + diphosphate(3-) + AMP ⇌ a [biotin-carboxyl-carrier protein monomer] + ATP + biotin  (intracellular)
   Genes: MetaCyc_GHPK_131_MONOMER

413. GTP:GTP guanylyltransferase (MNXR8828_i), EC 2.7.7.65
   2 diphosphate(3-) + c-di-GMP(2-) ⇌ 2 GTP  (intracellular)
   Genes: MetaCyc_GHPK_927_MONOMER or MetaCyc_GHPK_940_MONOMER or MetaCyc_GHPK_2016_MONOMER

414. MNXR24304_i, EC 2.1.3.-
   diphosphate(3-) + AMP + MONOMER0-4166 + phosphate ⇌ carbamoyl phosphate(2-) + EG10487-MONOMER + ATP  (intracellular)
   Genes: MetaCyc_GHPK_710_MONOMER

415. MNXR61623_i, EC 2.8.3.9
   acetoacetate + butanoyl-CoA ⇌ butyrate + acetoacetyl-CoA  (intracellular)
   Genes: MetaCyc_GHPK_1922_MONOMER

416. MNXR64155_i, EC 2.8.3.5
   acetoacetate + succinyl-CoA ⇌ succinate(2-) + acetoacetyl-CoA  (intracellular)
   Genes: MetaCyc_GHPK_1130_MONOMER or MetaCyc_GHPK_2353_MONOMER

417. MNXR61630_i, EC 2.8.3.5
   3-oxo monocarboxylic acid + succinyl-CoA ⇌ 3-oxo-fatty acyl-CoA(4-) + succinate(2-)  (intracellular)
   Genes: MetaCyc_GHPK_1130_MONOMER or MetaCyc_GHPK_2353_MONOMER

418. MNXR22261_i, EC 1.4.3.19
   H(+) + 2-iminoacetate + hydrogen peroxide ⇌ glycine + dioxygen  (intracellular)

419. MNXR22215_i
   2 Fe(2+) + 2 dioxygen ⇌ 2 Fe(3+) + 2 superoxide  (intracellular)

420. MNXR62621_i
   H(+) + Fe(2+) + hydrogen peroxide ⇌ Fe(3+) + H2O + hydroxyl  (intracellular)

421. MNXR62372_i
   H(+) + 8-oxo-dGTP ⇌ dGTP(3-) + hydroxyl  (intracellular)

422. MNXR62371_i
   H(+) + 8-oxo-GTP ⇌ GTP + hydroxyl  (intracellular)